Path2Models BMID000000142170: Folate biosynthesis
Organism: Clostridium stercorarium subsp. stercorarium (strain ATCC 35414 / DSM 8532 / NCIMB 11754)
18 reactions and 7 genes.
The model assigns no subsystems; reactions are grouped by the KEGG pathway of their KEGG reaction, so a group may be only a fragment of its pathway. Arrows are two-way because the pipeline did not curate directions.

1. dihydrofolate:NAD+ oxidoreductase, EC 1.5.1.3
   H(+) + NADH(2-) + folate <-> dihydrofolate(2-) + NAD(+)  (intracellular)
   Genes: Cst_c21130
   KEGG R02235

2. 5,6,7,8-tetrahydrofolate:NAD+ oxidoreductase, EC 1.5.1.3
   H(+) + NADH(2-) + dihydrofolate(2-) <-> (6S)-5,6,7,8-tetrahydrofolate + NAD(+)  (intracellular)
   Genes: Cst_c21130
   KEGG R00936

3. 5,6,7,8-tetrahydrofolate:NAD+ oxidoreductase, EC 1.5.1.3
   2 H(+) + 2 NADH(2-) + folate <-> (6S)-5,6,7,8-tetrahydrofolate + 2 NAD(+)  (intracellular)
   Genes: Cst_c21130
   KEGG R00937

4. 5,6,7,8-tetrahydrofolate:NADP+ oxidoreductase, EC 1.5.1.3
   H(+) + dihydrofolate(2-) + NADPH <-> NADP(+) + (6S)-5,6,7,8-tetrahydrofolate  (intracellular)
   Genes: Cst_c21130
   KEGG R00939

5. dihydrofolate:NADP+ oxidoreductase, EC 1.5.1.3
   H(+) + NADPH + folate <-> dihydrofolate(2-) + NADP(+)  (intracellular)
   Genes: Cst_c21130
   KEGG R02236

6. 7,8-dihydropteroate:L-glutamate ligase (ADP-forming), EC 6.3.2.12, 6.3.2.17
   H(+) + dihydrofolate(2-) + ADP + phosphate <-> ATP + L-glutamate + 7,8-dihydropteroate  (intracellular)
   Genes: Cst_c06710
   KEGG R02237

7. 2-amino-4-hydroxy-6-hydroxymethyl-7,8-dihydropteridine-diphosphate:4-aminobenzoate 2-amino-4-hydroxydihydropteridine-6-methenyltransferase, EC 2.5.1.15
   2-Amino-4-hydroxy-6-hydroxymethyl-7,8-dihydropteridine diphosphate + 4-aminobenzoate <-> diphosphate(3-) + 7,8-dihydropteroate  (intracellular)
   Genes: Cst_c07310
   KEGG R03067

8. 2-amino-4-hydroxy-6-hydroxymethyl-7,8-dihydropteridine:4-aminobenzoate 2-amino-4-hydroxydihydropteridine-6-methenyltransferase, EC 2.5.1.15
   H2O + 7,8-dihydropteroate <-> 4-aminobenzoate + 2-amino-6-(hydroxymethyl)-7,8-dihydropteridin-4-ol  (intracellular)
   Genes: Cst_c07310
   KEGG R03066

9. ATP:2-amino-4-hydroxy-6-hydroxymethyl-7,8-dihydropteridine 6'-pyrophosphotransferase, EC 2.7.6.3
   H(+) + 2-Amino-4-hydroxy-6-hydroxymethyl-7,8-dihydropteridine diphosphate + AMP <-> ATP + 2-amino-6-(hydroxymethyl)-7,8-dihydropteridin-4-ol  (intracellular)
   Genes: Cst_c07330
   KEGG R03503

10. 2-amino-4-hydroxy-6-(D-erythro-1,2,3-trihydroxypropyl)-7,8-dihydropteridine glycolaldehyde-lyase, EC 4.1.2.25
   7,8-dihydroneopterin <-> glycolaldehyde + 2-amino-6-(hydroxymethyl)-7,8-dihydropteridin-4-ol  (intracellular)
   Genes: Cst_c07320
   KEGG R03504

11. Tetrahydrofolyl-[Glu](n):L-glutamate gamma-ligase (ADP-forming), EC 6.3.2.17
   Tetrahydrofolyl-[Glu](n) + ATP + L-glutamate <-> Tetrahydrofolyl-[Glu](n) + ADP + phosphate  (intracellular)
   Genes: Cst_c06710
   KEGG R04241

12. Tetrahydrofolate:L-glutamate gamma-ligase (ADP-forming), EC 6.3.2.17
   ATP + (6S)-5,6,7,8-tetrahydrofolate + L-glutamate <-> a tetrahydrofolate-glutamate + ADP + phosphate  (intracellular)
   Genes: Cst_c06710
   KEGG R00942

13. 5,6,7,8-tetrahydrofolate:NADP+ oxidoreductase, EC 1.5.1.3
   2 H(+) + 2 NADPH + folate <-> 2 NADP(+) + (6S)-5,6,7,8-tetrahydrofolate  (intracellular)
   Genes: Cst_c21130
   KEGG R00940

14. 2-Amino-4-hydroxy-6-(erythro-1,2,3-trihydroxypropyl) dihydropteridine triphosphate hydrolase, EC 3.5.4.16
   H(+) + H2O + 7,8-dihydroneopterin 3'-triphosphate(4-) <-> 2,5-Diamino-6-(5'-triphosphoryl-3',4'-trihydroxy-2'-oxopentyl)- amino-4-oxopyrimidine  (intracellular)
   Genes: Cst_c07340
   KEGG R04639

15. 2,5-Diaminopyrimidine nucleoside triphosphate mutase, EC 3.5.4.16
   H(+) + triaminopyrimidine triphosphate <-> 2,5-Diamino-6-(5'-triphosphoryl-3',4'-trihydroxy-2'-oxopentyl)- amino-4-oxopyrimidine  (intracellular)
   Genes: Cst_c07340
   KEGG R05048

16. GTP 8,9-hydrolase, EC 3.5.4.16
   H(+) + H2O + GTP <-> Formamidopyrimidine nucleoside triphosphate  (intracellular)
   Genes: Cst_c07340
   KEGG R00428

17. formamidopyrimidine nucleoside triphosphate amidohydrolase, EC 3.5.4.16
   H2O + Formamidopyrimidine nucleoside triphosphate <-> 2 H(+) + formate + triaminopyrimidine triphosphate  (intracellular)
   Genes: Cst_c07340
   KEGG R05046

18. 2-Amino-4-hydroxy-6-(erythro-1,2,3-trihydroxypropyl) dihydropteridine triphosphate phosphohydrolase (alkaline optimum), EC 3.1.3.1
   3 H2O + 7,8-dihydroneopterin 3'-triphosphate(4-) <-> 2 H(+) + 3 phosphate + 7,8-dihydroneopterin  (intracellular)
   Genes: Cst_c19700
   KEGG R04620

Genes: Cst_c21130, Cst_c06710, Cst_c07310, Cst_c07330, Cst_c07320, Cst_c07340, Cst_c19700